Pathway: Metabolic pathways - Echinicola vietnamensis (part 4 of 7)
KEGG pathway evi01100
Organism: Echinicola vietnamensis (Prokaryotes > Bacteria > Bacteroidota > Echinicola)
Derived from the reference map by orthology, which does not show that the pathway is active here.

[Pimeloyl-ACP biosynthesis, BioC-BioH pathway, malonyl-ACP => pimeloyl-ACP (module M00572, partly present)]
8) 3-Hydroxypimeloyl-[acp] methyl ester <=> Enoylpimeloyl-[acp] methyl ester. Reaction R10121. No gene is listed for this step.
9) Enoylpimeloyl-[acp] methyl ester <=> Pimeloyl-[acyl-carrier protein] methyl ester. Enoylpimeloyl-[acp] methyl ester + NADPH + H+ <=> Pimeloyl-[acyl-carrier protein] methyl ester + NADP+ (R10122, EC 1.3.1.10). Catalysed by enoyl-[acyl-carrier protein] reductase I: Echvi_2066.
10) Pimeloyl-[acyl-carrier protein] methyl ester <=> Pimeloyl-[acyl-carrier protein]. Reaction R09725. No gene is listed for this step.

[Arginine biosynthesis, glutamate => acetylcitrulline => arginine (module M00845, partly present)]
1) L-Glutamate <=> N-Acetyl-L-glutamate. Reaction R00259. No gene is listed for this step.
2) N-Acetyl-L-glutamate <=> N-Acetyl-L-glutamate 5-phosphate. ATP + N-Acetyl-L-glutamate <=> ADP + N-Acetyl-L-glutamate 5-phosphate (R02649, EC 2.7.2.8). Catalysed by acetylglutamate kinase: Echvi_3850.
3) N-Acetyl-L-glutamate 5-phosphate <=> N-Acetyl-L-glutamate 5-semialdehyde. N-Acetyl-L-glutamate 5-semialdehyde + Orthophosphate + NADP+ <=> N-Acetyl-L-glutamate 5-phosphate + NADPH + H+ (R03443, EC 1.2.1.38). Catalysed by N-acetyl-gamma-glutamyl-phosphate reductase: Echvi_3847.
4) N-Acetyl-L-glutamate 5-semialdehyde <=> N-Acetylornithine. N-Acetylornithine + 2-Oxoglutarate <=> N-Acetyl-L-glutamate 5-semialdehyde + L-Glutamate (R02283, EC 2.6.1.11). Catalysed by acetylornithine/N-succinyldiaminopimelate aminotransferase: Echvi_3848.
5) N-Acetylornithine + Carbamoyl phosphate <=> N-Acetyl-L-citrulline. Reaction R07245. No gene is listed for this step.
6) N-Acetyl-L-citrulline <=> L-Citrulline. N-Acetyl-L-citrulline + H2O <=> Acetate + L-Citrulline (R09107, EC 3.5.1.16). Catalysed by acetylornithine deacetylase: Echvi_3851.
7) L-Citrulline + L-Aspartate <=> N-(L-Arginino)succinate. ATP + L-Citrulline + L-Aspartate <=> AMP + Diphosphate + N-(L-Arginino)succinate (R01954, EC 6.3.4.5). Catalysed by argininosuccinate synthase: Echvi_3846.
8) N-(L-Arginino)succinate <=> L-Arginine + Fumarate. N-(L-Arginino)succinate <=> Fumarate + L-Arginine (R01086, EC 4.3.2.1). Catalysed by argininosuccinate lyase: Echvi_3852.

[PreQ1 biosynthesis, GTP => 7-Aminomethyl-7-deazaguanine (module M00988, partly present)]
1) GTP <=> Formamidopyrimidine nucleoside triphosphate. Reaction R00428 (Echvi_2136), as in step 1 of module M00126.
2) Formamidopyrimidine nucleoside triphosphate <=> 2,5-Diaminopyrimidine nucleoside triphosphate. Reaction R05046 (Echvi_2136), as in step 2 of module M00126.
3) 2,5-Diaminopyrimidine nucleoside triphosphate <=> 2,5-Diamino-6-(5'-triphosphoryl-3',4'-trihydroxy-2'-oxopentyl)-amino-4-oxopyrimidine. Reaction R05048 (Echvi_2136), as in step 3 of module M00126.
4) 2,5-Diamino-6-(5'-triphosphoryl-3',4'-trihydroxy-2'-oxopentyl)-amino-4-oxopyrimidine <=> 7,8-Dihydroneopterin 3'-triphosphate. Reaction R04639 (Echvi_2136), as in step 4 of module M00126.
5) 7,8-Dihydroneopterin 3'-triphosphate <=> 6-Carboxy-5,6,7,8-tetrahydropterin. 7,8-Dihydroneopterin 3'-triphosphate + H2O <=> 6-Carboxy-5,6,7,8-tetrahydropterin + Acetaldehyde + Triphosphate (R09959, EC 4.1.2.50). Catalysed by 6-pyruvoyltetrahydropterin/6-carboxytetrahydropterin synthase: Echvi_2135, Echvi_4637.
6) 6-Carboxy-5,6,7,8-tetrahydropterin <=> 7-Carboxy-7-carbaguanine. 6-Carboxy-5,6,7,8-tetrahydropterin <=> 7-Carboxy-7-carbaguanine + Ammonia (R10002, EC 4.3.99.3). Catalysed by 7-carboxy-7-deazaguanine synthase: Echvi_4642.
7) 7-Carboxy-7-carbaguanine <=> 7-Cyano-7-carbaguanine. Reaction R09978. No gene is listed for this step.
8) 7-Cyano-7-carbaguanine <=> 7-Aminomethyl-7-carbaguanine. Reaction R07605. No gene is listed for this step.

[Pyrimidine deoxyribonucleotide biosynthesis, UDP => dTTP (module M00938, partly present)]
1) UDP <=> dUDP. Reaction R02018 (Echvi_1773, Echvi_1774), as in step 7 of module M00053.
2) dUDP <=> dUTP. Reaction R02331 (Echvi_0995), as in step 8 of module M00053.
3) dUTP <=> dUMP. dUTP + H2O <=> dUMP + Diphosphate (R02100, EC 3.6.1.23). Catalysed by dUTP diphosphatase: Echvi_4073.
4) dUMP <=> dTMP. dUMP + 5,10-Methylenetetrahydrofolate <=> Dihydrofolate + dTMP (R02101, EC 2.1.1.45). Catalysed by thymidylate synthase: Echvi_2831.
5) dTMP <=> dTDP. Reaction R02094. No gene is listed for this step.
6) dTDP <=> dTTP. ATP + dTDP <=> ADP + dTTP (R02093, EC 2.7.4.6). Catalysed by nucleoside-diphosphate kinase: Echvi_0995.

[Glucuronate degradation, glucuronate => pyruvate + glyceraldehyde-3P (module M00061, partly present)]
1) D-Glucuronate <=> D-Fructuronate (R01482, EC 5.3.1.12). Catalysed by glucuronate isomerase: Echvi_3072, Echvi_3102.
2) D-Fructuronate <=> D-Mannonate. Reaction R02454. No gene is listed for this step.
3) D-Mannonate <=> 2-Dehydro-3-deoxy-D-gluconate. D-Mannonate <=> 2-Dehydro-3-deoxy-D-gluconate + H2O (R05606, EC 4.2.1.8). Catalysed by mannonate dehydratase: Echvi_1869, Echvi_3100.
4) 2-Dehydro-3-deoxy-D-gluconate <=> 2-Dehydro-3-deoxy-6-phospho-D-gluconate. Reaction R01541 (Echvi_3631), as in step 4 of module M00631.
5) 2-Dehydro-3-deoxy-6-phospho-D-gluconate <=> Pyruvate + D-Glyceraldehyde 3-phosphate. Reaction R05605 (Echvi_3630, Echvi_3770), as in step 5 of module M00631.

[Tyrosine degradation, tyrosine => homogentisate (module M00044, partly present)]
1) L-Tyrosine <=> 3-(4-Hydroxyphenyl)pyruvate. L-Tyrosine + 2-Oxoglutarate <=> 3-(4-Hydroxyphenyl)pyruvate + L-Glutamate (R00734, EC 2.6.1.1, 2.6.1.9). Catalysed by aspartate aminotransferase: Echvi_0675; histidinol-phosphate aminotransferase: Echvi_2458, Echvi_2857.
2) 3-(4-Hydroxyphenyl)pyruvate <=> Homogentisate. 3-(4-Hydroxyphenyl)pyruvate + Oxygen <=> Homogentisate + CO2 (R02521, EC 1.13.11.27). Catalysed by 4-hydroxyphenylpyruvate dioxygenase: Echvi_2983.
3) Homogentisate <=> 4-Maleylacetoacetate. Homogentisate + Oxygen <=> 4-Maleylacetoacetate (R02519, EC 1.13.11.5). Catalysed by homogentisate 1,2-dioxygenase: Echvi_1105.
4) 4-Maleylacetoacetate <=> 4-Fumarylacetoacetate. Reaction R03181. No gene is listed for this step.
5) 4-Fumarylacetoacetate <=> Acetoacetate + Fumarate. Acetoacetate + Fumarate <=> 4-Fumarylacetoacetate + H2O (R01364, EC 3.7.1.2). Catalysed by fumarylacetoacetase: Echvi_2481.

[Pantothenate biosynthesis, valine/L-aspartate => pantothenate (module M00119, partly present)]
1) L-Valine <=> 3-Methyl-2-oxobutanoic acid. Reaction R01214 (Echvi_0009, Echvi_1626, Echvi_2202), as in step 5 of module M00019.
2) 3-Methyl-2-oxobutanoic acid <=> 2-Dehydropantoate. 5,10-Methylenetetrahydrofolate + 3-Methyl-2-oxobutanoic acid + H2O <=> Tetrahydrofolate + 2-Dehydropantoate (R01226, EC 2.1.2.11). Catalysed by 3-methyl-2-oxobutanoate hydroxymethyltransferase: Echvi_1836.
3) 2-Dehydropantoate <=> (R)-Pantoate. Reaction R02472. No gene is listed for this step.
4) New starting compound: L-Aspartate <=> beta-Alanine. L-Aspartate <=> beta-Alanine + CO2 (R00489, EC 4.1.1.11). Catalysed by aspartate 1-decarboxylase: Echvi_1528; tyrosine decarboxylase / aspartate 1-decarboxylase: Echvi_1144.
5) (R)-Pantoate + beta-Alanine <=> Pantothenate. ATP + (R)-Pantoate + beta-Alanine <=> AMP + Diphosphate + Pantothenate (R02473, EC 6.3.2.1). Catalysed by pantoate--beta-alanine ligase: Echvi_1527.

[Molybdenum cofactor biosynthesis, GTP => molybdenum cofactor (module M00880, partly present)]
1) GTP <=> (8S)-3',8-Cyclo-7,8-dihydroguanosine 5'-triphosphate. GTP + S-Adenosyl-L-methionine + Reduced acceptor <=> (8S)-3',8-Cyclo-7,8-dihydroguanosine 5'-triphosphate + 5'-Deoxyadenosine + L-Methionine + Acceptor (R09394, EC 4.1.99.22). Catalysed by GTP 3',8-cyclase: Echvi_1894, Echvi_4170.
2) (8S)-3',8-Cyclo-7,8-dihydroguanosine 5'-triphosphate <=> Precursor Z. (8S)-3',8-Cyclo-7,8-dihydroguanosine 5'-triphosphate + H2O <=> Precursor Z + Diphosphate (R11372, EC 4.6.1.17). Catalysed by cyclic pyranopterin monophosphate synthase: Echvi_1893.
3) Precursor Z <=> Molybdopterin. Precursor Z + 2 Thiocarboxy-[sulfur-carrier protein] <=> Molybdopterin + 2 Sulfur-carrier protein (R09395, EC 2.8.1.12). Catalysed by molybdopterin synthase catalytic subunit: Echvi_1895, Echvi_4157.
4) Molybdopterin <=> Adenylated molybdopterin. Reaction R09726. No gene is listed for this step.
5) Adenylated molybdopterin <=> Molybdoenzyme molybdenum cofactor. Adenylated molybdopterin + Molybdate <=> Molybdoenzyme molybdenum cofactor + AMP + H2O (R09735, EC 2.10.1.1). Catalysed by molybdopterin molybdotransferase: Echvi_1890.

[UDP-MurNAc biosynthesis, Fru-6P => UDP-MurNAc (module M00995, partly present)]
1) D-Fructose 6-phosphate <=> D-Glucosamine 6-phosphate. L-Glutamine + D-Fructose 6-phosphate <=> L-Glutamate + D-Glucosamine 6-phosphate (R00768, EC 2.6.1.16). Catalysed by glutamine---fructose-6-phosphate transaminase (isomerizing): Echvi_1524.
2) D-Glucosamine 6-phosphate <=> alpha-D-Glucosamine 1-phosphate. Reaction R02060. No gene is listed for this step.
3) alpha-D-Glucosamine 1-phosphate <=> N-Acetyl-alpha-D-glucosamine 1-phosphate. Reaction R05332. No gene is listed for this step.
4) N-Acetyl-alpha-D-glucosamine 1-phosphate <=> UDP-N-acetyl-alpha-D-glucosamine. Reaction R00416. No gene is listed for this step.
5) UDP-N-acetyl-alpha-D-glucosamine <=> UDP-N-acetyl-3-(1-carboxyvinyl)-D-glucosamine. Phosphoenolpyruvate + UDP-N-acetyl-alpha-D-glucosamine <=> UDP-N-acetyl-3-(1-carboxyvinyl)-D-glucosamine + Orthophosphate (R00660, EC 2.5.1.7). Catalysed by UDP-N-acetylglucosamine 1-carboxyvinyltransferase: Echvi_0294.
6) UDP-N-acetyl-3-(1-carboxyvinyl)-D-glucosamine <=> UDP-N-acetylmuramate. UDP-N-acetylmuramate + NAD+ <=> UDP-N-acetyl-3-(1-carboxyvinyl)-D-glucosamine + NADH + H+ (R03191, EC 1.3.1.98). Catalysed by UDP-N-acetylmuramate dehydrogenase: Echvi_2977. Alternatively: UDP-N-acetylmuramate + NADP+ <=> UDP-N-acetyl-3-(1-carboxyvinyl)-D-glucosamine + NADPH + H+ (R03192, EC 1.3.1.98). Catalysed by UDP-N-acetylmuramate dehydrogenase: Echvi_2977.

[Phenylalanine biosynthesis, chorismate => phenylpyruvate => phenylalanine (module M00024, partly present)]
1) Chorismate <=> Prephenate (R01715, EC 5.4.99.5). Catalysed by chorismate mutase: Echvi_0120.
2) Prephenate <=> Phenylpyruvate. Prephenate <=> Phenylpyruvate + H2O + CO2 (R01373, EC 4.2.1.51). Catalysed by prephenate dehydratase: Echvi_0123.
3) Phenylpyruvate <=> L-Phenylalanine. L-Phenylalanine + 2-Oxoglutarate <=> Phenylpyruvate + L-Glutamate (R00694, EC 2.6.1.1, 2.6.1.9). Catalysed by aspartate aminotransferase: Echvi_0675; histidinol-phosphate aminotransferase: Echvi_2458, Echvi_2857.

[Coenzyme M biosynthesis (module M00358, partly present)]
1) Phosphoenolpyruvate <=> (2R)-O-Phospho-3-sulfolactate. (2R)-O-Phospho-3-sulfolactate <=> Sulfite + Phosphoenolpyruvate (R07476, EC 4.4.1.19). Catalysed by phosphosulfolactate synthase: Echvi_1147.
2) (2R)-O-Phospho-3-sulfolactate <=> (2R)-3-Sulfolactate. (2R)-O-Phospho-3-sulfolactate + H2O <=> (2R)-3-Sulfolactate + Orthophosphate (R05789, EC 3.1.3.71). Catalysed by 2-phosphosulfolactate phosphatase: Echvi_0092.
3) (2R)-3-Sulfolactate <=> 3-Sulfopyruvate. (2R)-3-Sulfolactate + NAD+ <=> 3-Sulfopyruvate + NADH + H+ (R07136, EC 1.1.1.337, 1.1.1.37). Catalysed by malate dehydrogenase: Echvi_2076; L-2-hydroxycarboxylate dehydrogenase (NAD+): Echvi_0162.
4) 3-Sulfopyruvate <=> Sulfoacetaldehyde. Reaction R05774. No gene is listed for this step.
5) Sulfoacetaldehyde <=> Coenzyme M. Reaction R09153. No gene is listed for this step.

[C10-C20 isoprenoid biosynthesis, bacteria (module M00364, partly present)]
1) Dimethylallyl diphosphate + Isopentenyl diphosphate <=> Geranyl diphosphate. Dimethylallyl diphosphate + Isopentenyl diphosphate <=> Diphosphate + Geranyl diphosphate (R01658, EC 2.5.1.1). Catalysed by geranylgeranyl diphosphate synthase, type II: Echvi_0668.
2) Geranyl diphosphate + Isopentenyl diphosphate <=> trans,trans-Farnesyl diphosphate. Geranyl diphosphate + Isopentenyl diphosphate <=> Diphosphate + trans,trans-Farnesyl diphosphate (R02003, EC 2.5.1.10). Catalysed by geranylgeranyl diphosphate synthase, type II: Echvi_0668.
3) trans,trans-Farnesyl diphosphate + Isopentenyl diphosphate <=> Geranylgeranyl diphosphate. trans,trans-Farnesyl diphosphate + Isopentenyl diphosphate <=> Diphosphate + Geranylgeranyl diphosphate (R02061, EC 2.5.1.29). Catalysed by geranylgeranyl diphosphate synthase, type II: Echvi_0668.

[C1-unit interconversion, prokaryotes (module M00140, partly present)]
1) Tetrahydrofolate <=> 5,10-Methylenetetrahydrofolate. 5,10-Methylenetetrahydrofolate + Glycine + H2O <=> Tetrahydrofolate + L-Serine (R00945, EC 2.1.2.1). Catalysed by glycine hydroxymethyltransferase: Echvi_1188.
2) 5,10-Methylenetetrahydrofolate <=> 5,10-Methenyltetrahydrofolate. 5,10-Methylenetetrahydrofolate + NADP+ <=> 5,10-Methenyltetrahydrofolate + NADPH (R01220, EC 1.5.1.5). Catalysed by methylenetetrahydrofolate dehydrogenase (NADP+) / methenyltetrahydrofolate cyclohydrolase: Echvi_4643.
3) 5,10-Methenyltetrahydrofolate <=> 10-Formyltetrahydrofolate. 5,10-Methenyltetrahydrofolate + H2O <=> 10-Formyltetrahydrofolate + H+ (R01655, EC 3.5.4.9). Catalysed by methylenetetrahydrofolate dehydrogenase (NADP+) / methenyltetrahydrofolate cyclohydrolase: Echvi_4643.
4) 10-Formyltetrahydrofolate <=> Tetrahydrofolate. Reaction R00943. No gene is listed for this step.

[C4-dicarboxylic acid cycle, phosphoenolpyruvate carboxykinase type (module M00170, partly present)]
1) Phosphoenolpyruvate <=> Oxaloacetate. Orthophosphate + Oxaloacetate <=> H2O + Phosphoenolpyruvate + CO2 (R00345, EC 4.1.1.31). Catalysed by phosphoenolpyruvate carboxylase: Echvi_3727.
2) Oxaloacetate <=> L-Aspartate. L-Aspartate + 2-Oxoglutarate <=> Oxaloacetate + L-Glutamate (R00355, EC 2.6.1.1). Catalysed by aspartate aminotransferase: Echvi_0675.
3) L-Aspartate <=> Oxaloacetate. Reaction R00355 (Echvi_0675), as in step 2 of module M00170.
4) Oxaloacetate <=> Phosphoenolpyruvate. Reaction R00341 (Echvi_2957), as in step 1 of module M00003.

[Propanoyl-CoA metabolism, propanoyl-CoA => succinyl-CoA (module M00741, partly present)]
1) Propanoyl-CoA <=> (S)-Methylmalonyl-CoA. ATP + Propanoyl-CoA + HCO3- <=> ADP + Orthophosphate + (S)-Methylmalonyl-CoA (R01859, EC 6.4.1.3). Catalysed by propionyl-CoA carboxylase beta subunit: Echvi_0160.
2) (S)-Methylmalonyl-CoA <=> (R)-Methylmalonyl-CoA. (R)-Methylmalonyl-CoA <=> (S)-Methylmalonyl-CoA (R02765, EC 5.1.99.1). Catalysed by methylmalonyl-CoA/ethylmalonyl-CoA epimerase: Echvi_0089.
3) (R)-Methylmalonyl-CoA <=> Succinyl-CoA (R00833, EC 5.4.99.2). Catalysed by methylmalonyl-CoA mutase: Echvi_4683, Echvi_4684.

[Assimilatory sulfate reduction, sulfate => H2S (module M00176, partly present)]
1) Sulfate <=> Adenylyl sulfate. ATP + Sulfate <=> Diphosphate + Adenylyl sulfate (R00529, EC 2.7.7.4). Catalysed by sulfate adenylyltransferase subunit 1: Echvi_0982; sulfate adenylyltransferase subunit 2: Echvi_0983.
2) Adenylyl sulfate <=> 3'-Phosphoadenylyl sulfate. Reaction R00509. No gene is listed for this step.
3) 3'-Phosphoadenylyl sulfate <=> Sulfite. Thioredoxin + 3'-Phosphoadenylyl sulfate <=> Thioredoxin disulfide + Sulfite + Adenosine 3',5'-bisphosphate (R02021, EC 1.8.4.8). Catalysed by phosphoadenosine phosphosulfate reductase: Echvi_0984.
4) Sulfite <=> Hydrogen sulfide. Hydrogen sulfide + 6 Oxidized ferredoxin + 3 H2O <=> Sulfite + 6 Reduced ferredoxin + 6 H+ (R00859, EC 1.8.7.1). Catalysed by sulfite reductase (ferredoxin): Echvi_0981.

[Hydroxyproline degradation, trans-4-hydroxy-L-proline => 2-oxoglutarate (module M00948, partly present)]
1) Hydroxyproline <=> cis-4-Hydroxy-D-proline (R03296, EC 5.1.1.8). Catalysed by 4-hydroxyproline epimerase: Echvi_3951.
2) cis-4-Hydroxy-D-proline <=> 1-Pyrroline-4-hydroxy-2-carboxylate. Reaction R11428. No gene is listed for this step.
3) 1-Pyrroline-4-hydroxy-2-carboxylate <=> 2,5-Dioxopentanoate. 1-Pyrroline-4-hydroxy-2-carboxylate + H2O <=> 2,5-Dioxopentanoate + Ammonia (R02280, EC 3.5.4.22). Catalysed by 1-pyrroline-4-hydroxy-2-carboxylate deaminase: Echvi_3953.
4) 2,5-Dioxopentanoate <=> 2-Oxoglutarate. 2,5-Dioxopentanoate + NADP+ + H2O <=> 2-Oxoglutarate + NADPH + H+ (R00264, EC 1.2.1.26, 1.2.1.3). Catalysed by aldehyde dehydrogenase (NAD+): Echvi_1497; 2,5-dioxopentanoate dehydrogenase: Echvi_3952.

[Guanine ribonucleotide degradation, GMP => Urate (module M00959, partly present)]
1) GMP <=> Guanosine. GMP + H2O <=> Guanosine + Orthophosphate (R01227, EC 3.1.3.5). Catalysed by 5'/3'-nucleotidase: Echvi_3388.
2) Guanosine <=> Guanine. Guanosine + Orthophosphate <=> Guanine + alpha-D-Ribose 1-phosphate (R02147, EC 2.4.2.1). Catalysed by purine-nucleoside phosphorylase: Echvi_0304.
3) Guanine <=> Xanthine. Guanine + H2O <=> Xanthine + Ammonia (R01676, EC 3.5.4.3). Catalysed by guanine deaminase: Echvi_3829.
4) Xanthine <=> Urate. Reaction R02103 or R02107. No gene is listed for this step.

[Serine biosynthesis, glycerate-3P => serine (module M00020, partly present)]
1) 3-Phospho-D-glycerate <=> 3-Phosphonooxypyruvate. 3-Phospho-D-glycerate + NAD+ <=> 3-Phosphonooxypyruvate + NADH + H+ (R01513, EC 1.1.1.95). Catalysed by D-3-phosphoglycerate dehydrogenase / 2-oxoglutarate reductase: Echvi_0181, Echvi_2777.
2) 3-Phosphonooxypyruvate <=> O-Phospho-L-serine. O-Phospho-L-serine + 2-Oxoglutarate <=> 3-Phosphonooxypyruvate + L-Glutamate (R04173, EC 2.6.1.52). Catalysed by phosphoserine aminotransferase: Echvi_1811.
3) O-Phospho-L-serine <=> L-Serine. Reaction R00582. No gene is listed for this step.

[Polyamine biosynthesis, arginine => agmatine => putrescine => spermidine (module M00133, partly present)]
1) L-Arginine <=> Agmatine. L-Arginine <=> Agmatine + CO2 (R00566, EC 4.1.1.19). Catalysed by arginine decarboxylase: Echvi_2474.
2) Agmatine <=> Putrescine. Agmatine + H2O <=> Putrescine + Urea (R01157, EC 3.5.3.11). Catalysed by agmatinase: Echvi_3131.
3) New starting compound: S-Adenosyl-L-methionine <=> S-Adenosylmethioninamine. Reaction R00178. No gene is listed for this step.
4) S-Adenosylmethioninamine + Putrescine <=> Spermidine. Reaction R01920. No gene is listed for this step.

[Assimilatory nitrate reduction, nitrate => ammonia (module M00531, partly present)]
1) Nitrate <=> Nitrite. Nitrite + H2O + 2 Oxidized ferredoxin <=> Nitrate + 2 Reduced ferredoxin (R00791, EC 1.7.7.2). Catalysed by ferredoxin-nitrate reductase: Echvi_1912.
2) Nitrite <=> Ammonia. Ammonia + 3 NAD+ + 2 H2O <=> Nitrite + 3 NADH + 3 H+ (R00787, EC 1.7.1.15). Catalysed by nitrite reductase (NADH) large subunit: Echvi_1901; nitrite reductase (NADH) small subunit: Echvi_1900.

[Zeaxanthin biosynthesis, lycopene => beta-carotene => zeaxanthin (module M01045, partly present)]
1) Lycopene <=> gamma-Carotene. Reaction R05341. No gene is listed for this step.
2) gamma-Carotene <=> beta-Carotene. Reaction R03824. No gene is listed for this step.
3) beta-Carotene => beta-Cryptoxanthin. beta-Carotene + 2 Reduced ferredoxin + H+ + Oxygen <=> beta-Cryptoxanthin + 2 Oxidized ferredoxin + H2O (R07558, EC 1.14.15.24). Catalysed by beta-carotene 3-hydroxylase: Echvi_1255.
4) beta-Cryptoxanthin => Zeaxanthin. beta-Cryptoxanthin + 2 Reduced ferredoxin + H+ + Oxygen <=> Zeaxanthin + 2 Oxidized ferredoxin + H2O (R07559, EC 1.14.15.24). Catalysed by beta-carotene 3-hydroxylase: Echvi_1255.

[Further reactions]
* (S)-3-Hydroxyhexadecanoyl-CoA <=> 3-Oxopalmitoyl-CoA. (S)-3-Hydroxyhexadecanoyl-CoA + NAD+ <=> 3-Oxopalmitoyl-CoA + NADH + H+ (R04737, EC 1.1.1.35). Catalysed by 3-hydroxyacyl-CoA dehydrogenase: Echvi_1069.
* 3-Oxopalmitoyl-CoA <=> Tetradecanoyl-CoA + Acetyl-CoA. Tetradecanoyl-CoA + Acetyl-CoA <=> CoA + 3-Oxopalmitoyl-CoA (R03991, EC 2.3.1.16). Catalysed by acetyl-CoA acyltransferase: Echvi_1071.
* (S)-3-Hydroxytetradecanoyl-CoA <=> 3-Oxotetradecanoyl-CoA. (S)-3-Hydroxytetradecanoyl-CoA + NAD+ <=> 3-Oxotetradecanoyl-CoA + NADH (R04739, EC 1.1.1.35). Catalysed by 3-hydroxyacyl-CoA dehydrogenase: Echvi_1069.
* 3-Oxotetradecanoyl-CoA <=> Lauroyl-CoA + Acetyl-CoA. Lauroyl-CoA + Acetyl-CoA <=> CoA + 3-Oxotetradecanoyl-CoA (R03858, EC 2.3.1.16). Catalysed by acetyl-CoA acyltransferase: Echvi_1071.
* (S)-3-Hydroxydodecanoyl-CoA <=> 3-Oxododecanoyl-CoA. (S)-3-Hydroxydodecanoyl-CoA + NAD+ <=> 3-Oxododecanoyl-CoA + NADH + H+ (R04741, EC 1.1.1.35). Catalysed by 3-hydroxyacyl-CoA dehydrogenase: Echvi_1069.
* 3-Oxododecanoyl-CoA <=> Decanoyl-CoA + Acetyl-CoA. Decanoyl-CoA + Acetyl-CoA <=> CoA + 3-Oxododecanoyl-CoA (R04742, EC 2.3.1.16). Catalysed by acetyl-CoA acyltransferase: Echvi_1071.
* (S)-Hydroxydecanoyl-CoA <=> 3-Oxodecanoyl-CoA. (S)-Hydroxydecanoyl-CoA + NAD+ <=> 3-Oxodecanoyl-CoA + NADH + H+ (R04743, EC 1.1.1.35). Catalysed by 3-hydroxyacyl-CoA dehydrogenase: Echvi_1069.
* 3-Oxodecanoyl-CoA <=> Octanoyl-CoA + Acetyl-CoA. Octanoyl-CoA + Acetyl-CoA <=> CoA + 3-Oxodecanoyl-CoA (R03778, EC 2.3.1.16). Catalysed by acetyl-CoA acyltransferase: Echvi_1071.
* (S)-3-Hydroxyoctanoyl-CoA <=> 3-Oxooctanoyl-CoA. (S)-3-Hydroxyoctanoyl-CoA + NAD+ <=> 3-Oxooctanoyl-CoA + NADH + H+ (R04745, EC 1.1.1.35). Catalysed by 3-hydroxyacyl-CoA dehydrogenase: Echvi_1069.
* 3-Oxooctanoyl-CoA <=> Hexanoyl-CoA + Acetyl-CoA. Hexanoyl-CoA + Acetyl-CoA <=> CoA + 3-Oxooctanoyl-CoA (R04747, EC 2.3.1.16). Catalysed by acetyl-CoA acyltransferase: Echvi_1071.
* (S)-Hydroxyhexanoyl-CoA <=> 3-Oxohexanoyl-CoA. (S)-Hydroxyhexanoyl-CoA + NAD+ <=> 3-Oxohexanoyl-CoA + NADH + H+ (R04748, EC 1.1.1.35). Catalysed by 3-hydroxyacyl-CoA dehydrogenase: Echvi_1069.
* 3-Oxohexanoyl-CoA <=> Butanoyl-CoA + Acetyl-CoA. Acetyl-CoA + Butanoyl-CoA <=> CoA + 3-Oxohexanoyl-CoA (R01177, EC 2.3.1.16, 2.3.1.9). Catalysed by acetyl-CoA C-acetyltransferase: Echvi_3705; acetyl-CoA acyltransferase: Echvi_1071.
* Crotonoyl-CoA <=> (S)-3-Hydroxybutanoyl-CoA. (S)-3-Hydroxybutanoyl-CoA <=> Crotonoyl-CoA + H2O (R03026, EC 4.2.1.150). Catalysed by short-chain-enoyl-CoA hydratase: Echvi_4069.
* (S)-3-Hydroxybutanoyl-CoA <=> Acetoacetyl-CoA. (S)-3-Hydroxybutanoyl-CoA + NAD+ <=> Acetoacetyl-CoA + NADH + H+ (R01975, EC 1.1.1.35). Catalysed by 3-hydroxyacyl-CoA dehydrogenase: Echvi_1069.
* Acetoacetyl-CoA <=> Acetyl-CoA. 2 Acetyl-CoA <=> CoA + Acetoacetyl-CoA (R00238, EC 2.3.1.16, 2.3.1.9). Catalysed by acetyl-CoA C-acetyltransferase: Echvi_3705; acetyl-CoA acyltransferase: Echvi_1071.
* 3-Oxopropanoate <=> 3-Hydroxypropanoate. 3-Hydroxypropanoate + NADP+ <=> 3-Oxopropanoate + NADPH + H+ (R09289, EC 1.1.1.-). Catalysed by 3-hydroxy acid dehydrogenase / malonic semialdehyde reductase: Echvi_1820.
* 3-Oxo-OPC8-CoA <=> OPC6-CoA. OPC6-CoA + Acetyl-CoA <=> CoA + 3-Oxo-OPC8-CoA (R07891, EC 2.3.1.16). Catalysed by acetyl-CoA acyltransferase: Echvi_1071.
* 3-Oxo-OPC6-CoA <=> OPC4-CoA. OPC4-CoA + Acetyl-CoA <=> CoA + 3-Oxo-OPC6-CoA (R07895, EC 2.3.1.16). Catalysed by acetyl-CoA acyltransferase: Echvi_1071.
* 3-Oxo-OPC4-CoA <=> (+)-7-Isojasmonic acid CoA. (+)-7-Isojasmonic acid CoA + Acetyl-CoA <=> CoA + 3-Oxo-OPC4-CoA (R07899, EC 2.3.1.16). Catalysed by acetyl-CoA acyltransferase: Echvi_1071.
* (2S)-Ethylmalonyl-CoA <=> (2R)-Ethylmalonyl-CoA (R09979, EC 5.1.99.1). Catalysed by methylmalonyl-CoA/ethylmalonyl-CoA epimerase: Echvi_0089.
* 2-Oxoglutarate <=> L-Glutamate. L-Glutamate + NADP+ + H2O <=> 2-Oxoglutarate + Ammonia + NADPH + H+ (R00248, EC 1.4.1.13, 1.4.1.3). Catalysed by glutamate dehydrogenase (NAD(P)+): Echvi_1535; glutamate synthase (NADPH) large chain: Echvi_1244; glutamate synthase (NADPH) small chain: Echvi_1243.
* D-Erythrose 4-phosphate + Glycerone phosphate <=> Sedoheptulose 1,7-bisphosphate. Sedoheptulose 1,7-bisphosphate <=> Glycerone phosphate + D-Erythrose 4-phosphate (R01829, EC 4.1.2.13). Catalysed by fructose-bisphosphate aldolase, class II: Echvi_2849; fructose-bisphosphate aldolase, class I: Echvi_3158.
* 5-Oxopentanoate <=> Glutarate. 5-Oxopentanoate + NAD+ + H2O <=> Glutarate + NADH + H+ (R02401, EC 1.2.1.20). Catalysed by succinate-semialdehyde dehydrogenase / glutarate-semialdehyde dehydrogenase: Echvi_3822.
* (S)-2-Hydroxyglutarate <=> 2-Oxoglutarate. (S)-2-Hydroxyglutarate + Quinone <=> 2-Oxoglutarate + Hydroquinone (R12217, EC 1.1.5.13). Catalysed by (S)-2-hydroxyglutarate dehydrogenase: Echvi_3348.
* Glutaryl-CoA <=> Crotonoyl-CoA. Glutaryl-CoA + Electron-transferring flavoprotein <=> Crotonoyl-CoA + Reduced electron-transferring flavoprotein + CO2 (R02488, EC 1.3.8.6). Catalysed by glutaryl-CoA dehydrogenase: Echvi_0738, Echvi_2990.
* L-2-Aminoadipate 6-semialdehyde <=> L-2-Aminoadipate (R13037). Catalysed by L-aminoadipate-semialdehyde dehydrogenase: Echvi_0535.
* Hydroxypyruvate <=> D-Glycerate. D-Glycerate + NAD+ <=> Hydroxypyruvate + NADH + H+ (R01388, EC 1.1.1.81). Catalysed by glyoxylate/hydroxypyruvate reductase: Echvi_3471.
* D-Glycerate <=> 2-Phospho-D-glycerate. D-Glycerate + ATP <=> 2-Phospho-D-glycerate + ADP (R08572, EC 2.7.1.165). Catalysed by glycerate 2-kinase: Echvi_4031.
* Hydroxypyruvate <=> D-Glycerate. D-Glycerate + NADP+ <=> Hydroxypyruvate + NADPH + H+ (R01392, EC 1.1.1.79, 1.1.1.81). Catalysed by glyoxylate/hydroxypyruvate reductase: Echvi_3471.
* Uridine <=> alpha-D-Ribose 1-phosphate. Uridine + Orthophosphate <=> Uracil + alpha-D-Ribose 1-phosphate (R01876, EC 2.4.2.3). Catalysed by uridine phosphorylase: Echvi_1798.
* 2-Methoxy-6-all-trans-polyprenyl-1,4-benzoquinol <=> 5-Methoxy-2-methyl-3-(all-trans-polyprenyl)benzene-1,4-diol. S-Adenosyl-L-methionine + 2-Methoxy-6-all-trans-polyprenyl-1,4-benzoquinol <=> S-Adenosyl-L-homocysteine + 5-Methoxy-2-methyl-3-(all-trans-polyprenyl)benzene-1,4-diol (R09737, EC 2.1.1.201). Catalysed by demethylmenaquinone methyltransferase / 2-methoxy-6-polyprenyl-1,4-benzoquinol methylase: Echvi_1822.
* D-Glucuronate <=> L-Gulonate. L-Gulonate + NADP+ <=> D-Glucuronate + NADPH + H+ (R01481, EC 1.1.1.2). Catalysed by alcohol dehydrogenase (NADP+): Echvi_3562.
* D-Xylulose <=> D-Xylulose 5-phosphate. ATP + D-Xylulose <=> ADP + D-Xylulose 5-phosphate (R01639, EC 2.7.1.17). Catalysed by xylulokinase: Echvi_1875.
* (GlcA)2 (GlcN)1 (GlcNAc)1 (LIdoA)1 (S)4 <=> (GlcA)2 (GlcN)1 (GlcNAc)1 (LIdoA)1 (S)3. G13034 + H2O <=> G13035 + Sulfate (R07812, EC 3.1.6.13). Catalysed by iduronate 2-sulfatase: Echvi_0936, Echvi_3776.
* (GlcA)2 (GlcN)1 (GlcNAc)1 (S)3 <=> (GlcA)2 (GlcN)1 (GlcNAc)1 (S)2. G13036 + H2O <=> G13037 + Sulfate (R07814, EC 3.10.1.1). Catalysed by N-sulfoglucosamine sulfohydrolase: Echvi_2707, Echvi_3778, Echvi_4340.
* Phenylacetyl-CoA <=> 2-(1,2-Epoxy-1,2-dihydrophenyl)acetyl-CoA. Phenylacetyl-CoA + Oxygen + NADPH + H+ <=> 2-(1,2-Epoxy-1,2-dihydrophenyl)acetyl-CoA + H2O + NADP+ (R09838, EC 1.14.13.149). Catalysed by ring-1,2-phenylacetyl-CoA epoxidase subunit PaaE: Echvi_0363.
* 2-(1,2-Epoxy-1,2-dihydrophenyl)acetyl-CoA <=> 2-Oxepin-2(3H)-ylideneacetyl-CoA (R09837, EC 5.3.3.18). Catalysed by 2-(1,2-epoxy-1,2-dihydrophenyl)acetyl-CoA isomerase: Echvi_0069.
* 3-Oxo-5,6-dehydrosuberyl-CoA <=> 5-Carboxy-2-pentenoyl-CoA. 3-Oxo-5,6-dehydrosuberyl-CoA + CoA <=> 5-Carboxy-2-pentenoyl-CoA + Acetyl-CoA (R09839, EC 2.3.1.223). Catalysed by 2-(1,2-epoxy-1,2-dihydrophenyl)acetyl-CoA isomerase: Echvi_0069.
* (3S)-3-Hydroxyadipyl-CoA <=> 3-Oxoadipyl-CoA. (3S)-3-Hydroxyadipyl-CoA + NAD+ <=> 3-Oxoadipyl-CoA + NADH + H+ (R06941, EC 1.1.1.157). Catalysed by 3-hydroxybutyryl-CoA dehydrogenase: Echvi_3304.
* 3-Oxoadipyl-CoA <=> Succinyl-CoA. Succinyl-CoA + Acetyl-CoA <=> CoA + 3-Oxoadipyl-CoA (R00829, EC 2.3.1.16). Catalysed by acetyl-CoA acyltransferase: Echvi_1071.
* Coproporphyrin III <=> Fe-coproporphyrin III. Fe-coproporphyrin III + 2 H+ <=> Coproporphyrin III + Fe2+ (R11329, EC 4.99.1.9). Catalysed by protoporphyrin/coproporphyrin ferrochelatase: Echvi_0647.
* (Z)-But-2-ene-1,2,3-tricarboxylate <=> (2S,3R)-3-Hydroxybutane-1,2,3-tricarboxylate. (2S,3R)-3-Hydroxybutane-1,2,3-tricarboxylate <=> (Z)-But-2-ene-1,2,3-tricarboxylate + H2O (R04425, EC 4.2.1.99). Catalysed by aconitate hydratase A / 2-methylisocitrate dehydratase: Echvi_2531, Echvi_4039.
* L-Galactose <=> L-Galactono-1,4-lactone. L-Galactose + NAD+ <=> L-Galactono-1,4-lactone + NADH + H+ (R07675, EC 1.1.1.122). Catalysed by D-threo-aldose 1-dehydrogenase: Echvi_0509.
* Pyruvate <=> L-Alanine. L-Alanine + 2-Oxoglutarate <=> Pyruvate + L-Glutamate (R00258, EC 2.6.1.2). Catalysed by alanine-synthesizing transaminase: Echvi_0032.
* Coenzyme M 7-mercaptoheptanoylthreonine-phosphate heterodisulfide <=> Coenzyme B + Coenzyme M. Coenzyme M 7-mercaptoheptanoylthreonine-phosphate heterodisulfide + Dihydromethanophenazine <=> Coenzyme B + Coenzyme M + Methanophenazine (R04540, EC 1.8.98.1). Catalysed by heterodisulfide reductase subunit D: Echvi_0731.
* Anthraniloyl-CoA <=> 2-Methylquinolin-4-ol. Anthraniloyl-CoA + 2 Malonyl-CoA <=> 2-Methylquinolin-4-ol + 3 CO2 + 3 CoA (R12049, EC 2.3.1.-). Catalysed by acyl carrier protein: Echvi_2315.
* Indoleglycerol phosphate <=> Indole. Indoleglycerol phosphate <=> Indole + D-Glyceraldehyde 3-phosphate (R02340, EC 4.2.1.20). Catalysed by tryptophan synthase alpha chain: Echvi_2511; tryptophan synthase beta chain: Echvi_2510.
* Acetate <=> Acetyl-CoA. ATP + Acetate + CoA <=> AMP + Diphosphate + Acetyl-CoA (R00235, EC 6.2.1.1). Catalysed by acetyl-CoA synthetase: Echvi_1268.
* L-Gulonate <=> L-Gulono-1,4-lactone. L-Gulono-1,4-lactone + H2O <=> L-Gulonate (R02933, EC 3.1.1.17). Catalysed by gluconolactonase: Echvi_0323, Echvi_3767.
* 5,10-Methylenetetrahydrofolate <=> 5-Methyltetrahydrofolate. 5-Methyltetrahydrofolate + NAD+ <=> 5,10-Methylenetetrahydrofolate + NADH + H+ (R07168, EC 1.5.1.54). Catalysed by methylenetetrahydrofolate reductase (NADH): Echvi_3637.
* 2-Oxo-3-hydroxy-4-phosphobutanoate <=> O-Phospho-4-hydroxy-L-threonine. O-Phospho-4-hydroxy-L-threonine + 2-Oxoglutarate <=> 2-Oxo-3-hydroxy-4-phosphobutanoate + L-Glutamate (R05085, EC 2.6.1.52). Catalysed by phosphoserine aminotransferase: Echvi_1811.
* 3-Amino-2-oxopropyl phosphate <=> Pyridoxine phosphate. 3-Amino-2-oxopropyl phosphate + 1-Deoxy-D-xylulose 5-phosphate <=> Pyridoxine phosphate + Orthophosphate + 2 H2O (R05838, EC 2.6.99.2). Catalysed by pyridoxine 5-phosphate synthase: Echvi_0661.
* Pyridoxine phosphate <=> Pyridoxal phosphate. Pyridoxine phosphate + Oxygen <=> Hydrogen peroxide + Pyridoxal phosphate (R00278, EC 1.4.3.5). Catalysed by pyridoxamine 5'-phosphate oxidase: Echvi_3441.
* D-Galactonate <=> 2-Dehydro-3-deoxy-D-galactonate. D-Galactonate <=> 2-Dehydro-3-deoxy-D-galactonate + H2O (R03033, EC 4.2.1.6). Catalysed by galactonate dehydratase: Echvi_3769.
* IMP <=> Inosine. IMP + H2O <=> Inosine + Orthophosphate (R01126, EC 3.1.3.5). Catalysed by 5'/3'-nucleotidase: Echvi_3388.
* AMP <=> Adenosine. AMP + H2O <=> Adenosine + Orthophosphate (R00183, EC 3.1.3.5). Catalysed by 5'/3'-nucleotidase: Echvi_3388.
* Inosine <=> Hypoxanthine. Inosine + Orthophosphate <=> Hypoxanthine + alpha-D-Ribose 1-phosphate (R01863, EC 2.4.2.1). Catalysed by purine-nucleoside phosphorylase: Echvi_0304.
* Thiamin monophosphate <=> Thiamine. Thiamin monophosphate + H2O <=> Thiamine + Orthophosphate (R02135, EC 3.1.3.1, 3.1.3.100). Catalysed by alkaline phosphatase: Echvi_2630; ribosome biogenesis GTPase / thiamine phosphate phosphatase: Echvi_1834.
* L-Tryptophan <=> Tryptamine. L-Tryptophan <=> Tryptamine + CO2 (R00685, EC 4.1.1.105, 4.1.1.28). Catalysed by aromatic-L-amino-acid/L-tryptophan decarboxylase: Echvi_1046.
* 2-trans,6-trans-Farnesal <=> Farnesoic acid. 2-trans,6-trans-Farnesal + NAD+ + H2O <=> Farnesoic acid + NADH + H+ (R08146, EC 1.2.1.3). Catalysed by aldehyde dehydrogenase (NAD+): Echvi_1497.
